AGORA2 Salmonella enterica subsp enterica serovar Typhi str P stx 12: Vitamin B6 metabolism
Organism: Salmonella enterica subsp enterica serovar Typhi str P stx 12
15 reactions and 20 genes.

1. Erythrose 4-phosphate dehydrogenase (E4PD), EC 1.2.1.72
   D-Erythrose 4-phosphate + H2O + NAD+ <-> 4-Phospho-D-erythronate + 2 H+ + NADH  (cytosol)
   Genes: STBHUCCB_RS05995 or (WP_000218338.1 or STBHUCCB_RS15150)

2. Erythronate 4-phosphate (4per) dehydrogenase (PERD), EC 1.1.1.290
   4-Phospho-D-erythronate + NAD+ <-> H+ + NADH + 2-Oxo-3-hydroxy-4-phosphobutanoate  (cytosol)
   Genes: 1132507.4.542_3.peg

3. O-Phospho-4-hydroxy-L-threonine:2-oxoglutarate aminotransferase (OHPBAT), EC 2.6.1.52
   L-glutamate + 2-Oxo-3-hydroxy-4-phosphobutanoate <-> 2-Oxoglutarate + O-Phospho-4-hydroxy-L-threonine  (cytosol)
   Genes: 1132507.4.2108.peg

4. 4-Hydroxy-L-threonine synthase (4HTHRS), EC 4.2.3.1
   H2O + O-Phospho-4-hydroxy-L-threonine -> 4-Hydroxy-L-threonine + phosphate  (cytosol)
   Genes: STBHUCCB_RS00020 or WP_000781103.1

5. NAD-dependent threonine 4-phosphate dehydrogenase (PHTHRDH), EC 1.1.1.262
   NAD+ + O-Phospho-4-hydroxy-L-threonine <-> 2-Amino-3-oxo-4-phosphonooxybutyrate + H+ + NADH  (cytosol)
   Genes: 1132507.4.107_6.peg

6. 4-hydroxythreonine-4-phosphate dehydrogenase (AMOPBHL), EC 1.1.1.262
   2-Amino-3-oxo-4-phosphonooxybutyrate + H+ -> 3-Amino-2-oxopropyl phosphate + CO2  (cytosol)
   Genes: STBHUCCB_RS00465 or STBHUCCB_RS00845

7. pyridoxine 5-phosphate synthase (PDX5PSYN), EC 2.6.99.2
   3-Amino-2-oxopropyl phosphate + 1-deoxy-D-xylulose 5-phosphate -> 2 H2O + H+ + Pyridoxine 5-phosphate + phosphate  (cytosol)
   Genes: 1132507.4.306.peg

8. Pyridoxine 5-Phosphate Oxidase (PDX5PO), EC 1.4.3.5
   O2 + Pyridoxine 5-phosphate -> Hydrogen peroxide + Pyridoxal 5-phosphate  (cytosol)
   Genes: 1132507.4.1425.peg

9. Pyridoxal 5-Phosphate Phosphatase (PYDXPP), EC 3.1.3.74
   H2O + Pyridoxal 5-phosphate -> phosphate + Pyridoxal  (cytosol)
   Genes: 1132507.4.2267_16.peg or 1132507.4.3854_16.peg

10. Pyridoxal Kinase (PYDXK), EC 2.7.1.35
   ATP + Pyridoxal -> ADP + H+ + Pyridoxal 5-phosphate  (cytosol)
   Genes: 1132507.4.1427_11.peg or 1132507.4.468_11.peg

11. pyridoxine 5-phosphate oxidase (anaerboic (PDX5PO2), EC 1.4.3.5
   NAD+ + Pyridoxine 5-phosphate -> H+ + NADH + Pyridoxal 5-phosphate  (cytosol)

12. 4-(phosphonooxy)threonine:NAD oxidoreductase (POTOR)
   NAD+ + O-Phospho-4-hydroxy-L-threonine <-> 3-Amino-2-oxopropyl phosphate + CO2 + NADH  (cytosol)
   Genes: STBHUCCB_RS00465 or STBHUCCB_RS00845

13. Pyridoxamine Kinase (PYDAMK), EC 2.7.1.35
   ATP + Pyridoxamine -> ADP + H+ + Pyridoxamine 5-phosphate  (cytosol)
   Genes: STBHUCCB_RS02145 or (STBHUCCB_RS00015 or WP_000241685.1)

14. Pyridoxamine 5-Phosphate Oxidase (PYAM5POr), EC 1.4.3.5
   H2O + O2 + Pyridoxamine 5-phosphate -> Hydrogen peroxide + Ammonium + Pyridoxal 5-phosphate  (cytosol)
   Genes: STBHUCCB_RS06730

15. Pyridoxine Kinase (PYDXNK), EC 2.7.1.35
   ATP + Pyridoxine -> ADP + H+ + Pyridoxine 5-phosphate  (cytosol)
   Genes: STBHUCCB_RS02145 or (STBHUCCB_RS00015 or WP_000241685.1)

Genes: STBHUCCB_RS00020, WP_000781103.1, STBHUCCB_RS00465, STBHUCCB_RS00845, STBHUCCB_RS05995, WP_000218338.1, STBHUCCB_RS15150, 1132507.4.2108.peg, 1132507.4.1425.peg, 1132507.4.306.peg, 1132507.4.542_3.peg, 1132507.4.107_6.peg, STBHUCCB_RS06730, STBHUCCB_RS02145, STBHUCCB_RS00015, WP_000241685.1, 1132507.4.1427_11.peg, 1132507.4.468_11.peg, 1132507.4.2267_16.peg, 1132507.4.3854_16.peg